Path2Models BMID000000141004: Biosynthesis of vancomycin group antibiotics
Organism: Corynebacterium pseudotuberculosis P54B96
1 reaction and 1 gene.
The model assigns no subsystems; reactions are grouped by the KEGG pathway of their KEGG reaction, so a group may be only a fragment of its pathway. Arrows are two-way because the pipeline did not curate directions.

1. dTDPglucose 4,6-hydro-lyase, EC 4.2.1.46
   H2O + dTDP-4-dehydro-6-deoxy-alpha-D-glucose ⇌ dTDP-alpha-D-glucose  (intracellular)
   Genes: CpP54B96_0239